B_producta (DriesClose/Validation-PaRMMoSaHN): 2-methylcitrate cycle II
Organism: an organism or community that the file does not name
4 reactions and 1 gene.

- ATP + CoA + Propionate → PPi + H+ + AMP + Propionyl-CoA in the cytosol. Propanoate:CoA ligase (AMP-forming) (EC 6.2.1.17), no gene assigned.
- H2O + Oxaloacetate + Propionyl-CoA → H+ + CoA + 2-Methylcitrate in the cytosol. propanoyl-CoA:oxaloacetate C-propanoyltransferase (thioester-hydrolysing, 1-carboxyethyl-forming) (EC 2.3.3.5, 4.1.3.31), encoded by OCPOBL_02430.
- ATP + Propionate → PPi + Propionyladenylate in the cytosol. ATP:propanoate adenylyltransferase (EC 6.2.1.17), no gene assigned.
- CoA + Propionyladenylate → H+ + AMP + Propionyl-CoA in the cytosol. Propionyladenylate:CoA propionyltransferase (EC 6.2.1.17), no gene assigned.